# Metabolic pathways - Galeopterus variegatus (Sunda flying lemur) (part 3 of 15)
KEGG pathway gvr01100
Organism: Galeopterus variegatus (Sunda flying lemur) (Eukaryotes > Animals > Mammals > Dermoptera)
Genes are placed on KEGG's reference pathway by orthology. The organism may not use every step.

[C19-Steroid hormone biosynthesis (androgen backdoor pathway), pregnenolone => androsterone => dihydrotestosterone (module M00977, complete in this genome)]
(7) Androstan-3alpha,17beta-diol <=> Dihydrotestosterone. Androstan-3alpha,17beta-diol + NAD+ <=> Dihydrotestosterone + NADH + H+ (R04330, EC 1.1.1.-). Catalysed by 11-cis-retinol dehydrogenase / 3alpha-hydroxysteroid dehydrogenase: RDH5 (103599051); retinol dehydrogenase / 3alpha-hydroxysteroid dehydrogenase: DHRS9 (103605718). Alternatively: Androstan-3alpha,17beta-diol + NADP+ <=> Dihydrotestosterone + NADPH + H+ (R08963, EC 1.1.1.357, 1.1.1.50). Catalysed by 3alpha-hydroxysteroid 3-dehydrogenase / chlordecone reductase: 103581518.

[Methionine salvage pathway (module M00034, complete in this genome)]
(1) L-Methionine <=> S-Adenosyl-L-methionine. Orthophosphate + Diphosphate + S-Adenosyl-L-methionine <=> ATP + L-Methionine + H2O (R00177, EC 2.5.1.6). Catalysed by S-adenosylmethionine synthetase: MAT2B (103590808), MAT2A (103594512), MAT1A (103600726).
(2) S-Adenosyl-L-methionine <=> S-Adenosylmethioninamine. S-Adenosyl-L-methionine + H+ <=> S-Adenosylmethioninamine + CO2 (R00178, EC 4.1.1.50). Catalysed by S-adenosylmethionine decarboxylase: AMD1 (103604633).
(3) S-Adenosylmethioninamine <=> 5'-Methylthioadenosine. S-Adenosylmethioninamine + Putrescine <=> 5'-Methylthioadenosine + Spermidine (R01920, EC 2.5.1.16). Catalysed by spermidine synthase: 103599997, SRM (103601065).
(4) 5'-Methylthioadenosine <=> 5-Methylthio-D-ribose. Reaction R01401. No gene is listed for this step.
(5) 5-Methylthio-D-ribose <=> S-Methyl-5-thio-D-ribose 1-phosphate. Reaction R04143. No gene is listed for this step.
* Alternative to steps 4-5: 5'-Methylthioadenosine <=> S-Methyl-5-thio-D-ribose 1-phosphate. 5'-Methylthioadenosine + Orthophosphate <=> Adenine + S-Methyl-5-thio-D-ribose 1-phosphate (R01402, EC 2.4.2.28). Catalysed by 5'-methylthioadenosine phosphorylase: MTAP (103607269); purine-nucleoside/S-methyl-5'-thioadenosine phosphorylase / adenosine deaminase: LACC1 (103595079).
(6) S-Methyl-5-thio-D-ribose 1-phosphate <=> S-Methyl-5-thio-D-ribulose 1-phosphate (R04420, EC 5.3.1.23). Catalysed by methylthioribose-1-phosphate isomerase: MRI1 (103585145).
(7) S-Methyl-5-thio-D-ribulose 1-phosphate <=> 2,3-Diketo-5-methylthiopentyl-1-phosphate. S-Methyl-5-thio-D-ribulose 1-phosphate <=> 2,3-Diketo-5-methylthiopentyl-1-phosphate + H2O (R07392, EC 4.2.1.109). Catalysed by methylthioribulose-1-phosphate dehydratase: APIP (103589777).
(8) 2,3-Diketo-5-methylthiopentyl-1-phosphate <=> 2-Hydroxy-3-keto-5-methylthiopentenyl-1-phosphate. Reaction R07393. No gene is listed for this step.
(9) 2-Hydroxy-3-keto-5-methylthiopentenyl-1-phosphate <=> 1,2-Dihydroxy-5-(methylthio)pent-1-en-3-one. Reaction R07394. No gene is listed for this step.
* Alternative to steps 8-9: 2,3-Diketo-5-methylthiopentyl-1-phosphate <=> 1,2-Dihydroxy-5-(methylthio)pent-1-en-3-one. 2,3-Diketo-5-methylthiopentyl-1-phosphate + H2O <=> 1,2-Dihydroxy-5-(methylthio)pent-1-en-3-one + Orthophosphate (R07395, EC 3.1.3.77). Catalysed by enolase-phosphatase E1: ENOPH1 (103587688).
(10) 1,2-Dihydroxy-5-(methylthio)pent-1-en-3-one <=> 4-Methylthio-2-oxobutanoic acid. 1,2-Dihydroxy-5-(methylthio)pent-1-en-3-one + Oxygen <=> 4-Methylthio-2-oxobutanoic acid + Formate (R07364, EC 1.13.11.54). Catalysed by 1,2-dihydroxy-3-keto-5-methylthiopentene dioxygenase: ADI1 (103596617).
(11) 4-Methylthio-2-oxobutanoic acid <=> L-Methionine. 4-Methylthio-2-oxobutanoic acid + L-Glutamate <=> L-Methionine + 2-Oxoglutarate (R07396, EC 2.6.1.5). Catalysed by tyrosine aminotransferase: TAT (103601104).

[Leucine degradation, leucine => acetoacetate + acetyl-CoA (module M00036, complete in this genome)]
(1) L-Leucine <=> 4-Methyl-2-oxopentanoate. L-Leucine + 2-Oxoglutarate <=> 4-Methyl-2-oxopentanoate + L-Glutamate (R01090, EC 2.6.1.42). Catalysed by branched-chain amino acid aminotransferase: BCAT2 (103587755), BCAT1 (103602430).
(2) 4-Methyl-2-oxopentanoate + Enzyme N6-(lipoyl)lysine => [Dihydrolipoyllysine-residue (2-methylpropanoyl)transferase] S-(3-methylbutanoyl)dihydrolipoyllysine. 4-Methyl-2-oxopentanoate + Thiamin diphosphate <=> 3-Methyl-1-hydroxybutyl-ThPP + CO2 (R07601, EC 1.2.4.4). Catalysed by 2-oxoisovalerate dehydrogenase E1 component subunit alpha: BCKDHA (103599181); 2-oxoisovalerate dehydrogenase E1 component subunit beta: BCKDHB (103599849). Then: 3-Methyl-1-hydroxybutyl-ThPP + Enzyme N6-(lipoyl)lysine <=> [Dihydrolipoyllysine-residue (2-methylpropanoyl)transferase] S-(3-methylbutanoyl)dihydrolipoyllysine + Thiamin diphosphate (R07602, EC 1.2.4.4). Catalysed by 2-oxoisovalerate dehydrogenase E1 component subunit alpha: BCKDHA; 2-oxoisovalerate dehydrogenase E1 component subunit beta: BCKDHB.
(3) [Dihydrolipoyllysine-residue (2-methylpropanoyl)transferase] S-(3-methylbutanoyl)dihydrolipoyllysine <=> 3-Methylbutanoyl-CoA + Enzyme N6-(dihydrolipoyl)lysine. 3-Methylbutanoyl-CoA + Enzyme N6-(dihydrolipoyl)lysine <=> CoA + [Dihydrolipoyllysine-residue (2-methylpropanoyl)transferase] S-(3-methylbutanoyl)dihydrolipoyllysine (R04097, EC 2.3.1.168). Catalysed by 2-oxoisovalerate dehydrogenase E2 component (dihydrolipoyl transacylase): DBT (103596020).
(4) Enzyme N6-(dihydrolipoyl)lysine <=> Enzyme N6-(lipoyl)lysine. Reaction R07618 (DLD), as in step 7 of module M00032.
(5) From the product of step 3: 3-Methylbutanoyl-CoA <=> 3-Methylcrotonyl-CoA. 3-Methylbutanoyl-CoA + FAD <=> 3-Methylcrotonyl-CoA + FADH2 (R04095, EC 1.3.8.4, 1.3.8.7). Catalysed by acyl-CoA dehydrogenase: ACADM; isovaleryl-CoA dehydrogenase: IVD (103588522).
(6) 3-Methylcrotonyl-CoA <=> 3-Methylglutaconyl-CoA. ATP + 3-Methylcrotonyl-CoA + HCO3- <=> ADP + Orthophosphate + 3-Methylglutaconyl-CoA (R04138, EC 6.4.1.4). Catalysed by 3-methylcrotonyl-CoA carboxylase alpha subunit: MCCC1 (103590098); 3-methylcrotonyl-CoA carboxylase beta subunit: MCCC2 (103604817).
(7) 3-Methylglutaconyl-CoA <=> (S)-3-Hydroxy-3-methylglutaryl-CoA. (S)-3-Hydroxy-3-methylglutaryl-CoA <=> 3-Methylglutaconyl-CoA + H2O (R02085, EC 4.2.1.18). Catalysed by methylglutaconyl-CoA hydratase: AUH (103585246).
(8) (S)-3-Hydroxy-3-methylglutaryl-CoA <=> Acetoacetate. (S)-3-Hydroxy-3-methylglutaryl-CoA <=> Acetyl-CoA + Acetoacetate (R01360, EC 4.1.3.4). Catalysed by hydroxymethylglutaryl-CoA lyase: HMGCL (103590738), HMGCLL1 (103598151).

[Gluconeogenesis, oxaloacetate => fructose-6P (module M00003, complete in this genome)]
(1) Oxaloacetate <=> Phosphoenolpyruvate. GTP + Oxaloacetate <=> GDP + Phosphoenolpyruvate + CO2 (R00431, EC 4.1.1.32). Catalysed by phosphoenolpyruvate carboxykinase (GTP): PCK2 (103590171), 103590981. Alternatively: ITP + Oxaloacetate <=> IDP + Phosphoenolpyruvate + CO2 (R00726, EC 4.1.1.32). Catalysed by phosphoenolpyruvate carboxykinase (GTP): PCK2, 103590981.
(2) Phosphoenolpyruvate <=> 2-Phospho-D-glycerate. Reaction R00658 (ENO2, ENO3, ENO1, ENO4), as in step 9 of module M00001.
(3) 2-Phospho-D-glycerate <=> 3-Phospho-D-glycerate. Reaction R01518 (103583375, PGAM1, PGAM2, 103601037, 103604804), as in step 8 of module M00001.
(4) 3-Phospho-D-glycerate <=> 3-Phospho-D-glyceroyl phosphate. Reaction R01512 (103598499, PGK1), as in step 7 of module M00001.
(5) 3-Phospho-D-glyceroyl phosphate <=> D-Glyceraldehyde 3-phosphate. Reaction R01061 (103588845, 103591023, 103595668, GAPDH, GAPDHS), as in step 6 of module M00001.
(6) D-Glyceraldehyde 3-phosphate <=> Glycerone phosphate. Reaction R01015 (TPI1), as in step 5 of module M00001.
(7) Glycerone phosphate + D-Glyceraldehyde 3-phosphate <=> D-Fructose 1,6-bisphosphate. Reaction R01068 (ALDOC, ALDOA, ALDOB), as in step 4 of module M00001.
(8) D-Fructose 1,6-bisphosphate <=> D-Fructose 6-phosphate. D-Fructose 1,6-bisphosphate + H2O <=> D-Fructose 6-phosphate + Orthophosphate (R00762, EC 3.1.3.11). Catalysed by fructose-1,6-bisphosphatase I: 103582800, FBP2 (103606485).

[N-glycan biosynthesis, complex type (module M00075, complete in this genome)]
(1) (GlcNAc)3 (Man)5 (Asn)1 <=> (GlcNAc)3 (Man)3 (Asn)1. G00013 + 2 H2O <=> G00014 + 2 alpha-D-Mannose (R05984, EC 3.2.1.114). Catalysed by alpha-mannosidase II: MAN2A2 (103583574), MAN2A1 (103596889).
(2) (GlcNAc)3 (Man)3 (Asn)1 <=> (GlcNAc)4 (Man)3 (Asn)1. UDP-N-acetyl-D-glucosamine + G00014 <=> UDP + G00015 (R05985, EC 2.4.1.143). Catalysed by alpha-1,6-mannosyl-glycoprotein beta-1,2-N-acetylglucosaminyltransferase: MGAT2 (103586055).
(3) (GlcNAc)4 (Man)3 (Asn)1 <=> (GlcNAc)5 (Man)3 (Asn)1. UDP-N-acetyl-D-glucosamine + G00015 <=> UDP + G00019 (R05986, EC 2.4.1.144). Catalysed by beta-1,4-mannosyl-glycoprotein beta-1,4-N-acetylglucosaminyltransferase: MGAT3 (103599291).
(4) From the product of step 2: (GlcNAc)4 (Man)3 (Asn)1 <=> (GlcNAc)5 (Man)3 (Asn)1. UDP-N-acetyl-D-glucosamine + G00015 <=> UDP + G00020 (R05987, EC 2.4.1.145). Catalysed by alpha-1,3-mannosylglycoprotein beta-1,4-N-acetylglucosaminyltransferase A/B: MGAT4D (103590936), MGAT4B (103600672), MGAT4A (103604025).
(5) (GlcNAc)5 (Man)3 (Asn)1 <=> (GlcNAc)6 (Man)3 (Asn)1. UDP-N-acetyl-D-glucosamine + G00020 <=> UDP + G00021 (R05991, EC 2.4.1.155). Catalysed by alpha-1,3(6)-mannosylglycoprotein beta-1,6-N-acetyl-glucosaminyltransferase: 103600145; mannosyl alpha-1,6-glycoprotein beta-1,6-N-acetyl-glucosaminyltransferase, isozyme B: MGAT5B (103606508).
(6) (GlcNAc)6 (Man)3 (Asn)1 <=> (GlcNAc)7 (Man)3 (Asn)1. UDP-N-acetyl-D-glucosamine + G00021 <=> UDP + G00022 (R05992, EC 2.4.1.201). Catalysed by alpha-1,3-mannosylglycoprotein beta-1,4-N-acetylglucosaminyltransferase C: 103594422, MGAT4C (103597100).
(7) From the product of step 2: (GlcNAc)4 (Man)3 (Asn)1 <=> Core fucose. GDP-L-fucose + G00015 <=> GDP + Core fucose (R05988, EC 2.4.1.68). Catalysed by glycoprotein 6-alpha-L-fucosyltransferase: FUT8 (103598645).
(8) Core fucose <=> (Gal)2 (GlcNAc)4 (LFuc)1 (Man)3 (Asn)1. 2 UDP-D-galactose + Core fucose <=> 2 UDP + G00017 (R05989, EC 2.4.1.38). Catalysed by beta-1,4-galactosyltransferase 1: B4GALT1 (103606522); beta-1,4-galactosyltransferase 2: B4GALT2 (103588643); beta-1,4-galactosyltransferase 3: B4GALT3 (103596573).
(9) (Gal)2 (GlcNAc)4 (LFuc)1 (Man)3 (Asn)1 <=> DS 3. 2 CMP-N-acetylneuraminate + G00017 <=> 2 CMP + DS 3 (R05990, EC 2.4.3.1). Catalysed by beta-galactoside alpha-2,6-sialyltransferase (sialyltransferase 1): ST6GAL1 (103609188).

[Adenine ribonucleotide degradation, AMP => Urate (module M00958, complete in this genome)]
(1) AMP <=> IMP. AMP + H2O <=> IMP + Ammonia (R00181, EC 3.5.4.6). Catalysed by AMP deaminase: AMPD2 (103585597), AMPD1 (103589331), AMPD3 (103602305).
(2) IMP <=> Inosine. IMP + H2O <=> Inosine + Orthophosphate (R01126, EC 3.1.3.5). Catalysed by 5'-nucleotidase: NT5C1A (103585002), NT5C (103585195), 103594779, 103595832, NT5C2 (103607418); 5'-nucleotidase: NT5E (103596233).
(3) From the substrate of step 1: AMP <=> Adenosine. AMP + H2O <=> Adenosine + Orthophosphate (R00183, EC 3.1.3.5). Catalysed by 5'-nucleotidase: NT5C1A, NT5C, 103594779, 103595832, NT5C2; 5'-nucleotidase: NT5E.
(4) Adenosine <=> Inosine. Adenosine + H2O <=> Inosine + Ammonia (R01560, EC 3.5.4.4). Catalysed by adenosine deaminase: ADA (103606693); purine-nucleoside/S-methyl-5'-thioadenosine phosphorylase / adenosine deaminase: LACC1; adenosine deaminase CECR1: ADA2 (103594956).
(5) Inosine <=> Hypoxanthine. Inosine + Orthophosphate <=> Hypoxanthine + alpha-D-Ribose 1-phosphate (R01863, EC 2.4.2.1). Catalysed by purine-nucleoside phosphorylase: 103581971; purine-nucleoside/S-methyl-5'-thioadenosine phosphorylase / adenosine deaminase: LACC1.
(6) Hypoxanthine <=> Xanthine. Hypoxanthine + NAD+ + H2O <=> Xanthine + NADH + H+ (R01768, EC 1.17.1.4). Catalysed by xanthine dehydrogenase/oxidase: XDH (103607881). Alternatively: Hypoxanthine + Oxygen + H2O <=> Xanthine + Hydrogen peroxide (R01769, EC 1.17.3.2). Catalysed by xanthine dehydrogenase/oxidase: XDH.
(7) Xanthine <=> Urate. Xanthine + NAD+ + H2O <=> Urate + NADH + H+ (R02103, EC 1.17.1.4). Catalysed by xanthine dehydrogenase/oxidase: XDH. Alternatively: Xanthine + H2O + Oxygen <=> Urate + Hydrogen peroxide (R02107, EC 1.17.3.2). Catalysed by xanthine dehydrogenase/oxidase: XDH.

[Deoxyribonucleotide biosynthesis, ADP/GDP/CDP/UDP => dATP/dGTP/dCTP/dUTP (module M00053, complete in this genome)]
(1) ADP <=> dADP. dADP + Thioredoxin disulfide + H2O <=> Thioredoxin + ADP (R02017, EC 1.17.4.1). Catalysed by ribonucleoside-diphosphate reductase subunit M1: RRM1 (103607698); ribonucleoside-diphosphate reductase subunit M2: RRM2B (103593727), 103599565.
(2) dADP <=> dATP. ATP + dADP <=> ADP + dATP (R01137, EC 2.7.4.6). Catalysed by nucleoside-diphosphate kinase: 103581970, NME2 (103586937), NME1 (103586938), NME6 (103591602), NME4 (103595720), NME3 (103598041); adenylate/nucleoside-diphosphate kinase: AK9 (103594225).
(3) New starting compound: GDP <=> dGDP. dGDP + Thioredoxin disulfide + H2O <=> GDP + Thioredoxin (R02019, EC 1.17.4.1). Catalysed by ribonucleoside-diphosphate reductase subunit M1: RRM1; ribonucleoside-diphosphate reductase subunit M2: RRM2B, 103599565.
(4) dGDP <=> dGTP. ATP + dGDP <=> ADP + dGTP (R01857, EC 2.7.4.6). Catalysed by nucleoside-diphosphate kinase: 103581970, NME2, NME1, NME6, NME4, NME3; adenylate/nucleoside-diphosphate kinase: AK9.
(5) New starting compound: CDP <=> dCDP. dCDP + Thioredoxin disulfide + H2O <=> Thioredoxin + CDP (R02024, EC 1.17.4.1). Catalysed by ribonucleoside-diphosphate reductase subunit M1: RRM1; ribonucleoside-diphosphate reductase subunit M2: RRM2B, 103599565.
(6) dCDP <=> dCTP. ATP + dCDP <=> ADP + dCTP (R02326, EC 2.7.4.6). Catalysed by nucleoside-diphosphate kinase: 103581970, NME2, NME1, NME6, NME4, NME3; adenylate/nucleoside-diphosphate kinase: AK9.
(7) New starting compound: UDP <=> dUDP. dUDP + Thioredoxin disulfide + H2O <=> Thioredoxin + UDP (R02018, EC 1.17.4.1). Catalysed by ribonucleoside-diphosphate reductase subunit M1: RRM1; ribonucleoside-diphosphate reductase subunit M2: RRM2B, 103599565.
(8) dUDP <=> dUTP. ATP + dUDP <=> ADP + dUTP (R02331, EC 2.7.4.6). Catalysed by nucleoside-diphosphate kinase: 103581970, NME2, NME1, NME6, NME4, NME3; adenylate/nucleoside-diphosphate kinase: AK9.

[Citrate cycle, first carbon oxidation, oxaloacetate => 2-oxoglutarate (module M00010, complete in this genome)]
(1) Oxaloacetate + Acetyl-CoA <=> Citrate. Citrate + CoA <=> Acetyl-CoA + H2O + Oxaloacetate (R00351, EC 2.3.3.1). Catalysed by citrate synthase: CS (103594012).
(2) Citrate <=> Isocitrate. Citrate <=> cis-Aconitate + H2O (R01325, EC 4.2.1.3). Catalysed by aconitate hydratase: ACO2 (103591655), 103603350. Then: Isocitrate <=> cis-Aconitate + H2O (R01900, EC 4.2.1.3). Catalysed by aconitate hydratase: ACO2, 103603350. Alternatively: Citrate <=> Isocitrate (R01324, EC 4.2.1.3). Catalysed by aconitate hydratase: ACO2, 103603350.
(3) Isocitrate <=> 2-Oxoglutarate. Isocitrate + NADP+ <=> Oxalosuccinate + NADPH + H+ (R01899, EC 1.1.1.42). Catalysed by isocitrate dehydrogenase: IDH2 (103582033), IDH1 (103604038). Then: Oxalosuccinate <=> 2-Oxoglutarate + CO2 (R00268, EC 1.1.1.42). Catalysed by isocitrate dehydrogenase: IDH2, IDH1. Alternatively: Isocitrate + NADP+ <=> 2-Oxoglutarate + CO2 + NADPH + H+ (R00267, EC 1.1.1.42). Catalysed by isocitrate dehydrogenase: IDH2, IDH1. Alternatively: Isocitrate + NAD+ <=> 2-Oxoglutarate + CO2 + NADH + H+ (R00709, EC 1.1.1.41). Catalysed by isocitrate dehydrogenase (NAD+): IDH3A (103591951), IDH3G (103602461), IDH3B (103605074).

[Glucuronate pathway (uronate pathway) (module M00014, complete in this genome)]
(1) UDP-glucose <=> UDP-glucuronate. UDP-glucose + H2O + 2 NAD+ <=> UDP-glucuronate + 2 NADH + 2 H+ (R00286, EC 1.1.1.22). Catalysed by UDPglucose 6-dehydrogenase: UGDH (103598069).
(2) UDP-glucuronate <=> beta-D-Glucuronoside. UDP-glucuronate + ROH <=> UDP + beta-D-Glucuronoside (R01383, EC 2.4.1.17). Catalysed by glucuronosyltransferase: UGT1A6 (103590113), UGT2A3 (103598524), 103599869, 103599871, 103599872, 103599873, 103609494, 103609495, 103609500, 103610440.
(3) beta-D-Glucuronoside <=> D-Glucuronate. H2O + beta-D-Glucuronoside <=> D-Glucuronate + Alcohol (R01478, EC 3.2.1.31). Catalysed by beta-glucuronidase: 103600698; klotho: KL (103610199).
(4) D-Glucuronate <=> L-Gulonate. L-Gulonate + NADP+ <=> D-Glucuronate + NADPH + H+ (R01481, EC 1.1.1.2). Catalysed by alcohol dehydrogenase (NADP+): AKR1A1 (103592245).
(5) L-Gulonate <=> 3-Dehydro-L-gulonate. L-Gulonate + NAD+ <=> 3-Dehydro-L-gulonate + NADH + H+ (R02640, EC 1.1.1.45). Catalysed by L-gulonate 3-dehydrogenase: CRYL1 (103596952).
(6) 3-Dehydro-L-gulonate <=> L-Xylulose. Reaction R01905. No gene is listed for this step.
(7) L-Xylulose <=> Xylitol. Xylitol + NADP+ <=> L-Xylulose + NADPH + H+ (R01904, EC 1.1.1.10). Catalysed by L-xylulose reductase: DCXR (103593344).
(8) Xylitol <=> D-Xylulose. Xylitol + NAD+ <=> D-Xylulose + NADH + H+ (R01896, EC 1.1.1.14). Catalysed by L-iditol 2-dehydrogenase: SORD (103599020).
(9) D-Xylulose <=> D-Xylulose 5-phosphate. ATP + D-Xylulose <=> ADP + D-Xylulose 5-phosphate (R01639, EC 2.7.1.17). Catalysed by xylulokinase: XYLB (103586040).

[Heparan sulfate degradation (module M00078, complete in this genome)]
(1) Heparan sulfate <=> (GlcA)2 (GlcN)1 (GlcNAc)1 (LIdoA)1 (S)4. Heparan sulfate + H2O <=> Heparan sulfate + G13034 (R07811, EC 3.2.1.166). Catalysed by heparanase: HPSE (103587321).
(2) (GlcA)2 (GlcN)1 (GlcNAc)1 (LIdoA)1 (S)4 <=> (GlcA)2 (GlcN)1 (GlcNAc)1 (LIdoA)1 (S)3. G13034 + H2O <=> G13035 + Sulfate (R07812, EC 3.1.6.13). Catalysed by iduronate 2-sulfatase: IDS (103603421).
(3) (GlcA)2 (GlcN)1 (GlcNAc)1 (LIdoA)1 (S)3 <=> (GlcA)2 (GlcN)1 (GlcNAc)1 (S)3. G13035 + H2O <=> G13036 + L-Iduronic acid (R07813, EC 3.2.1.76). Catalysed by L-iduronidase: IDUA (103587769).
(4) (GlcA)2 (GlcN)1 (GlcNAc)1 (S)3 <=> (GlcA)2 (GlcN)1 (GlcNAc)1 (S)2. G13036 + H2O <=> G13037 + Sulfate (R07814, EC 3.10.1.1). Catalysed by N-sulfoglucosamine sulfohydrolase: 103581680, SGSH (103595231).
(5) (GlcA)2 (GlcN)1 (GlcNAc)1 (S)2 <=> (GlcA)2 (GlcNAc)2 (S)2. Acetyl-CoA + G13037 <=> CoA + G13038 (R07815, EC 2.3.1.78). Catalysed by heparan-alpha-glucosaminide N-acetyltransferase: HGSNAT (103586944).
(6) (GlcA)2 (GlcNAc)2 (S)2 <=> (GlcA)2 (GlcNAc)1 (S)2. G13038 + H2O <=> G13039 + N-Acetyl-D-glucosamine (R07816, EC 3.2.1.50). Catalysed by alpha-N-acetylglucosaminidase: NAGLU (103589865).
(7) (GlcA)2 (GlcNAc)1 (S)2 <=> (GlcA)2 (GlcNAc)1 (S)1. Reaction R07817. No gene is listed for this step.
(8) (GlcA)2 (GlcNAc)1 (S)1 <=> (GlcA)1 (GlcNAc)1 (S)1. G13040 + H2O <=> G09660 + D-Glucuronate (R07818, EC 3.2.1.31). Catalysed by beta-glucuronidase: 103600698.
(9) (GlcA)1 (GlcNAc)1 (S)1 <=> (GlcA)1 (GlcNAc)1. G09660 + H2O <=> G02632 + Sulfate (R07819, EC 3.1.6.14). Catalysed by N-acetylglucosamine-6-sulfatase: GNS (103590124).

[beta-Oxidation, peroxisome, VLCFA (module M00861, complete in this genome)]
(1) (6Z,9Z,12Z,15Z,18Z,21Z)-Tetracosahexaenoyl-CoA => (2E,6Z,9Z,12Z,15Z,18Z,21Z)-Tetracosaheptaenoyl-CoA. (6Z,9Z,12Z,15Z,18Z,21Z)-Tetracosahexaenoyl-CoA + Oxygen <=> (2E,6Z,9Z,12Z,15Z,18Z,21Z)-Tetracosaheptaenoyl-CoA + Hydrogen peroxide (R07934, EC 1.3.3.6). Catalysed by acyl-CoA oxidase: ACOX1, ACOX3.
(2) (2E,6Z,9Z,12Z,15Z,18Z,21Z)-Tetracosaheptaenoyl-CoA => (3R,6Z,9Z,12Z,15Z,18Z,21Z)-3-Hydroxytetracosahexaenoyl-CoA. (3R,6Z,9Z,12Z,15Z,18Z,21Z)-3-Hydroxytetracosahexaenoyl-CoA <=> (2E,6Z,9Z,12Z,15Z,18Z,21Z)-Tetracosaheptaenoyl-CoA + H2O (R07935, EC 4.2.1.119). Catalysed by (3R)-3-hydroxyacyl-CoA dehydrogenase / 3a,7a,12a-trihydroxy-5b-cholest-24-enoyl-CoA hydratase / enoyl-CoA hydratase 2: HSD17B4.
(3) (3R,6Z,9Z,12Z,15Z,18Z,21Z)-3-Hydroxytetracosahexaenoyl-CoA => (6Z,9Z,12Z,15Z,18Z,21Z)-3-Oxotetracosahexaenoyl-CoA. (3R,6Z,9Z,12Z,15Z,18Z,21Z)-3-Hydroxytetracosahexaenoyl-CoA + NAD+ <=> (6Z,9Z,12Z,15Z,18Z,21Z)-3-Oxotetracosahexaenoyl-CoA + NADH + H+ (R07936, EC 1.1.1.-). Catalysed by (3R)-3-hydroxyacyl-CoA dehydrogenase / 3a,7a,12a-trihydroxy-5b-cholest-24-enoyl-CoA hydratase / enoyl-CoA hydratase 2: HSD17B4.
(4) (6Z,9Z,12Z,15Z,18Z,21Z)-3-Oxotetracosahexaenoyl-CoA => (4Z,7Z,10Z,13Z,16Z,19Z)-Docosahexaenoyl-CoA. (4Z,7Z,10Z,13Z,16Z,19Z)-Docosahexaenoyl-CoA + Acetyl-CoA <=> CoA + (6Z,9Z,12Z,15Z,18Z,21Z)-3-Oxotetracosahexaenoyl-CoA (R07937, EC 2.3.1.16, 2.3.1.176). Catalysed by acetyl-CoA acyltransferase 1: ACAA1; sterol carrier protein 2: SCP2.
(5) New starting compound: (6Z,9Z,12Z,15Z,18Z)-Tetracosapentaenoyl-CoA => (2E,6Z,9Z,12Z,15Z,18Z)-Tetracosahexaenoyl-CoA. (6Z,9Z,12Z,15Z,18Z)-Tetracosapentaenoyl-CoA + Oxygen <=> (2E,6Z,9Z,12Z,15Z,18Z)-Tetracosahexaenoyl-CoA + Hydrogen peroxide (R07950, EC 1.3.3.6). Catalysed by acyl-CoA oxidase: ACOX1, ACOX3.
(6) (2E,6Z,9Z,12Z,15Z,18Z)-Tetracosahexaenoyl-CoA => (3R,6Z,9Z,12Z,15Z,18Z)-3-Hydroxytetracosapentaenoyl-CoA. (3R,6Z,9Z,12Z,15Z,18Z)-3-Hydroxytetracosapentaenoyl-CoA <=> (2E,6Z,9Z,12Z,15Z,18Z)-Tetracosahexaenoyl-CoA + H2O (R07951, EC 4.2.1.119). Catalysed by (3R)-3-hydroxyacyl-CoA dehydrogenase / 3a,7a,12a-trihydroxy-5b-cholest-24-enoyl-CoA hydratase / enoyl-CoA hydratase 2: HSD17B4.
(7) (3R,6Z,9Z,12Z,15Z,18Z)-3-Hydroxytetracosapentaenoyl-CoA => (6Z,9Z,12Z,15Z,18Z)-3-Oxotetracosapentaenoyl-CoA. (3R,6Z,9Z,12Z,15Z,18Z)-3-Hydroxytetracosapentaenoyl-CoA + NAD+ <=> (6Z,9Z,12Z,15Z,18Z)-3-Oxotetracosapentaenoyl-CoA + NADH + H+ (R07952, EC 1.1.1.-). Catalysed by (3R)-3-hydroxyacyl-CoA dehydrogenase / 3a,7a,12a-trihydroxy-5b-cholest-24-enoyl-CoA hydratase / enoyl-CoA hydratase 2: HSD17B4.
(8) (6Z,9Z,12Z,15Z,18Z)-3-Oxotetracosapentaenoyl-CoA => (4Z,7Z,10Z,13Z,16Z)-Docosapentaenoyl-CoA. (4Z,7Z,10Z,13Z,16Z)-Docosapentaenoyl-CoA + Acetyl-CoA <=> CoA + (6Z,9Z,12Z,15Z,18Z)-3-Oxotetracosapentaenoyl-CoA (R07953, EC 2.3.1.16, 2.3.1.176). Catalysed by acetyl-CoA acyltransferase 1: ACAA1; sterol carrier protein 2: SCP2.

[Heme biosynthesis, animals and fungi, glycine => heme (module M00868, complete in this genome)]
(1) Glycine <=> 5-Aminolevulinate. Succinyl-CoA + Glycine <=> 5-Aminolevulinate + CoA + CO2 (R00830, EC 2.3.1.37). Catalysed by 5-aminolevulinate synthase: ALAS1 (103590349), ALAS2 (103601423).
(2) 5-Aminolevulinate <=> Porphobilinogen. 2 5-Aminolevulinate <=> Porphobilinogen + 2 H2O (R00036, EC 4.2.1.24). Catalysed by porphobilinogen synthase: ALAD (103587264).
(3) Porphobilinogen <=> Hydroxymethylbilane. 4 Porphobilinogen + H2O <=> Hydroxymethylbilane + 4 Ammonia (R00084, EC 2.5.1.61). Catalysed by hydroxymethylbilane synthase: HMBS (103594659).
(4) Hydroxymethylbilane <=> Uroporphyrinogen III. Hydroxymethylbilane <=> Uroporphyrinogen III + H2O (R03165, EC 4.2.1.75). Catalysed by uroporphyrinogen-III synthase: UROS (103597168).
(5) Uroporphyrinogen III <=> Coproporphyrinogen III. Uroporphyrinogen III <=> Coproporphyrinogen III + 4 CO2 (R03197, EC 4.1.1.37). Catalysed by uroporphyrinogen decarboxylase: UROD (103598008).
(6) Coproporphyrinogen III <=> Protoporphyrinogen IX. Coproporphyrinogen III + Oxygen <=> Protoporphyrinogen IX + 2 CO2 + 2 H2O (R03220, EC 1.3.3.3). Catalysed by coproporphyrinogen III oxidase: CPOX (103607594).
(7) Protoporphyrinogen IX <=> Protoporphyrin. Protoporphyrinogen IX + 3 Oxygen <=> Protoporphyrin + 3 Hydrogen peroxide (R03222, EC 1.3.3.4). Catalysed by protoporphyrinogen/coproporphyrinogen III oxidase: PPOX (103596556).
(8) Protoporphyrin <=> Heme. Protoporphyrin + Fe2+ <=> Heme + 2 H+ (R00310, EC 4.98.1.1). Catalysed by protoporphyrin/coproporphyrin ferrochelatase: FECH (103601675).

[NAD biosynthesis, tryptophan => quinolinate => NAD (module M00912, complete in this genome)]
(1) L-Tryptophan <=> L-Formylkynurenine. L-Tryptophan + Oxygen <=> L-Formylkynurenine (R00678, EC 1.13.11.11, 1.13.11.52). Catalysed by tryptophan 2,3-dioxygenase: 103582154, TDO2 (103598559); indoleamine 2,3-dioxygenase: IDO2 (103595156), IDO1 (103608867).
(2) L-Formylkynurenine <=> L-Kynurenine. L-Formylkynurenine + H2O <=> Formate + L-Kynurenine (R01959, EC 3.5.1.9). Catalysed by arylformamidase: AFMID (103595968).
(3) L-Kynurenine <=> 3-Hydroxy-L-kynurenine. L-Kynurenine + Oxygen + NADPH + H+ <=> 3-Hydroxy-L-kynurenine + NADP+ + H2O (R01960, EC 1.14.13.9). Catalysed by kynurenine 3-monooxygenase: KMO (103592499).
(4) 3-Hydroxy-L-kynurenine <=> 3-Hydroxyanthranilate. 3-Hydroxy-L-kynurenine + H2O <=> 3-Hydroxyanthranilate + L-Alanine (R02668, EC 3.7.1.3). Catalysed by kynureninase: KYNU (103600629).
(5) 3-Hydroxyanthranilate <=> 2-Amino-3-carboxymuconate semialdehyde. 3-Hydroxyanthranilate + Oxygen <=> 2-Amino-3-carboxymuconate semialdehyde (R02665, EC 1.13.11.6). Catalysed by 3-hydroxyanthranilate 3,4-dioxygenase: HAAO (103587987).
(6) 2-Amino-3-carboxymuconate semialdehyde <=> Quinolinate. Quinolinate + H2O <=> 2-Amino-3-carboxymuconate semialdehyde (R04293). Non-enzymatic.
(7) Quinolinate <=> Nicotinate D-ribonucleotide. Nicotinate D-ribonucleotide + Diphosphate + CO2 <=> Quinolinate + 5-Phospho-alpha-D-ribose 1-diphosphate (R03348, EC 2.4.2.19). Catalysed by nicotinate-nucleotide pyrophosphorylase (carboxylating): QPRT (103602118).
(8) Nicotinate D-ribonucleotide <=> Deamino-NAD+. ATP + Nicotinate D-ribonucleotide <=> Diphosphate + Deamino-NAD+ (R03005, EC 2.7.7.1, 2.7.7.18). Catalysed by nicotinamide mononucleotide adenylyltransferase: NMNAT2 (103586643), NMNAT1 (103587373), NMNAT3 (103604919).
(9) Deamino-NAD+ <=> NAD+. ATP + Deamino-NAD+ + L-Glutamine + H2O <=> AMP + Diphosphate + NAD+ + L-Glutamate (R00257, EC 6.3.5.1). Catalysed by NAD+ synthase (glutamine-hydrolysing): NADSYN1 (103599691).

[Ubiquinone biosynthesis, eukaryotes, 4-hydroxybenzoate + polyprenyl-PP => ubiquinone (module M00128, complete in this genome)]
(1) 4-Hydroxybenzoate + all-trans-Polyprenyl diphosphate <=> 4-Hydroxy-3-polyprenylbenzoate. all-trans-Polyprenyl diphosphate + 4-Hydroxybenzoate <=> 4-Hydroxy-3-polyprenylbenzoate + Diphosphate (R05000, EC 2.5.1.39). Catalysed by 4-hydroxybenzoate polyprenyltransferase: COQ2 (103587322).
(2) 4-Hydroxy-3-polyprenylbenzoate <=> 3,4-Dihydroxy-5-polyprenylbenzoate. 4-Hydroxy-3-polyprenylbenzoate + 2 Reduced [2Fe-2S] ferredoxin + Oxygen + 2 H+ <=> 3,4-Dihydroxy-5-polyprenylbenzoate + 2 Oxidized [2Fe-2S] ferredoxin + H2O (R08770, EC 1.14.15.45). Catalysed by 4-hydroxy-3-polyprenylbenzoate 5-hydroxylase / 2-methoxy-6-polyprenylphenol 4-hydroxylase: COQ6 (103586288).
(3) 3,4-Dihydroxy-5-polyprenylbenzoate <=> 3-Methoxy-4-hydroxy-5-polyprenylbenzoate. 3,4-Dihydroxy-5-polyprenylbenzoate + S-Adenosyl-L-methionine <=> 3-Methoxy-4-hydroxy-5-polyprenylbenzoate + S-Adenosyl-L-homocysteine (R08771, EC 2.1.1.114). Catalysed by polyprenyldihydroxybenzoate methyltransferase / 3-demethylubiquinol 3-O-methyltransferase: COQ3 (103591945).
(4) 3-Methoxy-4-hydroxy-5-polyprenylbenzoate <=> 2-Polyprenyl-6-methoxyphenol. 3-Methoxy-4-hydroxy-5-polyprenylbenzoate <=> 2-Polyprenyl-6-methoxyphenol + CO2 (R08772, EC 4.1.1.130). Catalysed by 4-hydroxy-3-methoxy-5-polyprenylbenzoate decarboxylase: COQ4 (103595755).
(5) 2-Polyprenyl-6-methoxyphenol <=> 2-Methoxy-6-all-trans-polyprenyl-1,4-benzoquinol. 2-Polyprenyl-6-methoxyphenol + 2 Reduced [2Fe-2S] ferredoxin + Oxygen + 2 H+ <=> 2-Methoxy-6-all-trans-polyprenyl-1,4-benzoquinol + 2 Oxidized [2Fe-2S] ferredoxin + H2O (R13426, EC 1.14.15.46). Catalysed by 4-hydroxy-3-polyprenylbenzoate 5-hydroxylase / 2-methoxy-6-polyprenylphenol 4-hydroxylase: COQ6.
(6) 2-Methoxy-6-all-trans-polyprenyl-1,4-benzoquinol <=> 5-Methoxy-2-methyl-3-(all-trans-polyprenyl)benzene-1,4-diol. S-Adenosyl-L-methionine + 2-Methoxy-6-all-trans-polyprenyl-1,4-benzoquinol <=> S-Adenosyl-L-homocysteine + 5-Methoxy-2-methyl-3-(all-trans-polyprenyl)benzene-1,4-diol (R09737, EC 2.1.1.201). Catalysed by 2-methoxy-6-polyprenyl-1,4-benzoquinol methylase: COQ5 (103587795).
(7) 5-Methoxy-2-methyl-3-(all-trans-polyprenyl)benzene-1,4-diol => 2-Polyprenyl-3-methyl-6-methoxy-1,4-benzoquinone. Reaction R13456. No gene is listed for this step.
(8) 2-Polyprenyl-3-methyl-6-methoxy-1,4-benzoquinone <=> 2-Polyprenyl-3-methyl-5-hydroxy-6-methoxy-1,4-benzoquinone. 2-Polyprenyl-3-methyl-6-methoxy-1,4-benzoquinone + NADH + Oxygen <=> 2-Polyprenyl-3-methyl-5-hydroxy-6-methoxy-1,4-benzoquinone + NAD+ + H2O (R13408, EC 1.14.13.253). Catalysed by 3-demethoxyubiquinone 3-hydroxylase (NADH): 103584555, COQ7 (103594412).
